One subsystem of SRR9206303.asm1 (Gibbons-Lab/2021_microbiome_course_data), a genome-scale metabolic model of an organism or community that the file does not name: 11 reactions and 3 genes.
The model file names no subsystems; reactions are grouped by the subsystem or pathway that their identifiers have in BiGG, VMH, KEGG or MetaCyc, so a group may be only a fragment of its pathway.

reaction | equation | compartment | EC | gene rule | PMID
TNT nitroreductase 4 Hydroxylamino 2 6 dinitrotoluene | H+ + 2 NADPH + 2 4 6 Trinitrotoluene → 4 Hydroxylamino 2 6 dinitrotoluene + H2O + 2 NADP+ | cytosol | - | k141_66_153 | -
2 4 6 dinitrotoluene meisenheimer dihydrideTNT derived hydroxylamines condensation | 4 Hydroxylamino 2 6 dinitrotoluene + 2 4 6 trinitrotoluene Meisenheimer dihydride complex → N N bis 3 5 dinitrotolyl amine + H2O + Nitrite | cytosol | - | none (spontaneous) | -
N N bis 3 5 dinitrotolyl  amine extrusion pump | N N bis 3 5 dinitrotolyl amine [cytosol] + H+ [periplasm] → N N bis 3 5 dinitrotolyl amine [extracellular space] + H+ [cytosol] | several | - | k141_40_71 and k141_67_47 | -
TNT nitroreductase 4 Hydroxylamino 2 6 dinitrotoluene | H+ + 2 NADH + 2 4 6 Trinitrotoluene → 4 Hydroxylamino 2 6 dinitrotoluene + H2O + 2 NAD+ | cytosol | - | k141_66_153 | -
TNT nitroreductase 2 Hydroxylamino 4 6 dinitrotoluene | H+ + 2 NADPH + 2 4 6 Trinitrotoluene → 2 Hydroxylamino 4 6 dinitrotoluene + H2O + 2 NADP+ | cytosol | - | k141_66_153 | -
2 4 6 dinitrotoluene meisenheimer dihydrideTNT derived hydroxylamines condensation | 2 Hydroxylamino 4 6 dinitrotoluene + 2 4 6 trinitrotoluene Meisenheimer dihydride complex → N 2 methyl 3 5 dinitrophenyl 4 methyl 3 5 dinitroaniline + H2O + Nitrite | cytosol | - | none (spontaneous) | -
N  2 methyl 3 5 dinitrophenyl  4 methyl 3 5 dinitroaniline extrusion pump | N 2 methyl 3 5 dinitrophenyl 4 methyl 3 5 dinitroaniline [cytosol] + H+ [periplasm] → N 2 methyl 3 5 dinitrophenyl 4 methyl 3 5 dinitroaniline [extracellular space] + H+ [cytosol] | several | - | k141_40_71 and k141_67_47 | -
TNT nitroreductase 2 Hydroxylamino 4 6 dinitrotoluene | H+ + 2 NADH + 2 4 6 Trinitrotoluene → 2 Hydroxylamino 4 6 dinitrotoluene + H2O + 2 NAD+ | cytosol | - | k141_66_153 | -
TNT nitroreductase Meisenheimer monohydride complex forming | H+ + NADPH + 2 2 4 6 Trinitrotoluene → NADP+ + 2 2 4 6 Trinitrotoluene Meisenheimer monohydride complex | cytosol | - | - | -
TNT nitroreductase Meisenheimer dihydride complex forming | H+ + NADPH + 2 2 4 6 Trinitrotoluene Meisenheimer monohydride complex → NADP+ + 2 2 4 6 trinitrotoluene Meisenheimer dihydride complex | cytosol | - | - | -
2 4 6 trinitrotoluene extrusion pump | H+ [periplasm] + 2 4 6 Trinitrotoluene [cytosol] → H+ [cytosol] + 2 4 6 Trinitrotoluene [extracellular space] | several | - | k141_40_71 and k141_67_47 | -

Subsystem: Xenobiotic tolerance